Xylene degradation in Sulcia muelleri (strain SMDSEM)
Subsystem of Path2Models BMID000000140697, a genome-scale metabolic model of Sulcia muelleri (strain SMDSEM). It holds 1 reaction.
The model assigns no subsystems; reactions are grouped by the KEGG pathway of their KEGG reaction, so a group may be only a fragment of its pathway. Arrows are two-way because the pipeline did not curate directions.

reaction | equation | compartment | EC | gene rule | PMID
MNXR353_i: acetaldehyde:NAD+ oxidoreductase (CoA-acetylating) | H(+) + NADH(2-) + acetyl-CoA(4-) <-> CoA + acetaldehyde + NAD(+) | intracellular | 1.2.1.10 | - | -